. (ModelSEED/MicrobiomeNotebooks): genome-scale metabolic model of Alistipes ihumii AP11
File Alistipes-ihumii-AP11-MAF-2 in the GitHub repository ModelSEED/MicrobiomeNotebooks.

The model has 1028 reactions, 1057 metabolites and 589 genes. Metabolites by compartment: cytosol 1006, extracellular 51.
The model file names no subsystems; reactions are grouped by the subsystem or pathway that their identifiers have in BiGG, VMH, KEGG or MetaCyc, so a group may be only a fragment of its pathway.

Subsystems (reactions, genes):
- Reactions with no subsystem: 267, 173
- Transport: 64, 65
- Purine metabolism: 59, 34
- Exchange and demand reactions: 56, 0
- Pyrimidine metabolism: 43, 25
- Fatty acid biosynthesis: 34, 11
- Arginine and proline metabolism: 19, 12
- Galactose metabolism: 19, 20
- Glycolysis / Gluconeogenesis: 17, 21
- Cysteine and methionine metabolism: 16, 12
- Lipopolysaccharide biosynthesis: 16, 17
- Glycine, serine and threonine metabolism: 16, 18
- Phenylalanine, tyrosine and tryptophan biosynthesis: 16, 10
- Folate biosynthesis: 15, 11
- Methane metabolism: 15, 4
- Alanine, aspartate and glutamate metabolism: 15, 23
- Nicotinate and nicotinamide metabolism: 14, 12
- Valine, leucine and isoleucine biosynthesis: 14, 9
- Lysine biosynthesis: 14, 10
- Pantothenate and CoA biosynthesis: 13, 8
- Terpenoid backbone biosynthesis: 12, 7
- Amino sugar and nucleotide sugar metabolism: 12, 10
- Histidine metabolism: 11, 11
- Citrate cycle (TCA cycle): 10, 14
- Riboflavin metabolism: 10, 6
- Fructose and mannose metabolism: 10, 7
- Porphyrin and chlorophyll metabolism: 9, 2
- Glycerophospholipid metabolism: 9, 4
- Pentose phosphate pathway: 9, 9
- biotin biosynthesis I: 9, 6
- Streptomycin biosynthesis: 8, 16
- One carbon pool by folate: 8, 6
- Fatty Acid Degradation: 8, 1
- Vitamin B6 metabolism: 7, 6
- Thiamine metabolism: 7, 6
- Propanoate metabolism: 7, 6
- Peptidoglycan biosynthesis: 6, 5
- Valine, leucine and isoleucine degradation: 6, 6
- Biotin metabolism: 6, 5
- methanofuran biosynthesis: 6, 0
- Pyruvate metabolism: 5, 4
- Ubiquinone and other terpenoid-quinone biosynthesis: 5, 7
- Starch and sucrose metabolism: 4, 7
- Butanoate metabolism: 4, 5
- Glyoxylate and dicarboxylate metabolism: 4, 2
- archaetidylserine and archaetidylethanolamine biosynthesis: 4, 0
- superpathway of chorismate metabolism: 3, 3
- Pentose and glucuronate interconversions: 3, 4
- D-Glutamine and D-glutamate metabolism: 3, 3
- beta-Alanine metabolism: 3, 3
- Nitrogen metabolism: 3, 0
- Taurine and hypotaurine metabolism: 2, 2
- Inositol phosphate metabolism: 2, 1
- Carbon fixation in photosynthetic organisms: 2, 3
- Lipoic acid metabolism: 2, 1
- Sulfur metabolism: 2, 3
- Tyrosine metabolism: 2, 1
- D-Alanine metabolism: 2, 2
- aerobic respiration I (cytochrome c): 2, 4
- Glycerolipid metabolism: 2, 2
- long-chain fatty acid activation: 2, 2
- thiazole biosynthesis II (aerobic bacteria): 2, 2
- Lysine degradation: 2, 0
- coenzyme M biosynthesis I: 2, 0
- archaetidylinositol biosynthesis: 2, 0
- methylglyoxal degradation VI: 1, 1
- superpathway of (Kdo)2-lipid A biosynthesis: 1, 1
- L-lysine biosynthesis I: 1, 1
- glycerol degradation I: 1, 1
- superoxide radicals degradation: 1, 1
- rubber biosynthesis: 1, 1
- Glutathione metabolism: 1, 4
- heterolactic fermentation: 1, 1
- acetoin degradation: 1, 1
- ophiobolin F biosynthesis: 1, 1
- enterobacterial common antigen biosynthesis: 1, 1
- Benzoate degradation: 1, 1
- Carbon fixation pathways in prokaryotes: 1, 2
- trehalose biosynthesis I: 1, 1
- Aminobenzoate degradation: 1, 2
- superpathway of histidine, purine, and pyrimidine biosynthesis: 1, 1
- 9-decynoate biosynthesis: 1, 1
- muropeptide degradation: 1, 1
- sedoheptulose bisphosphate bypass: 1, 2
- superpathway of purine nucleotides de novo biosynthesis II: 1, 1
- pentose phosphate pathway (oxidative branch) I: 1, 1
- Phenylalanine metabolism: 1, 3
- lactate biosynthesis (archaea): 1, 1
- pyruvate fermentation to acetate and lactate I: 1, 2
- S-methyl-5'-thioadenosine degradation III: 1, 1
- superpathway of branched chain amino acid biosynthesis: 1, 1
- coenzyme B/coenzyme M regeneration III (coenzyme F420-dependent): 1, 3
- superpathway of fucose and rhamnose degradation: 1, 1
- thiamine diphosphate biosynthesis I (E. coli): 1, 1
- prenylated FMNH2 biosynthesis: 1, 1
- biotin biosynthesis II: 1, 1
- thiazole biosynthesis I (facultative anaerobic bacteria): 1, 1
- methylerythritol phosphate pathway I: 1, 1
- UDP-N-acetyl-beta-L-fucosamine biosynthesis: 1, 1
- superpathway of menaquinol-8 biosynthesis II: 1, 1
- lipoate biosynthesis and incorporation III (Bacillus): 1, 1
- Entner-Doudoroff pathway III (semi-phosphorylative): 1, 1
- coenzyme M biosynthesis II: 1, 1
- thioredoxin pathway: 1, 1
- glycogen degradation I: 1, 1
- thiazole component of thiamine diphosphate biosynthesis I: 1, 1
- tetrahydromethanopterin biosynthesis: 1, 1
- phosphopantothenate biosynthesis III (archaebacteria): 1, 1
- Tryptophan metabolism: 1, 0
- aminopropanol phosphate biosynthesis II: 1, 0
- L-lysine degradation VII: 1, 0
- L-lysine degradation VI: 1, 0

Biomass reaction GramNegativeBiomass: 0.0332 DNA + 0.6256 Protein + 0.2202 mRNA + 0.00548423 CoM + 0.00548423 5-O-({[(2S)-1-{[(1S)-1-carboxylato-4-{[(1S)-1-carboxylato-4-{[(1S)-1,3-dicarboxylatopropyl]amino}-4-oxobutyl]amino}-4-oxobutyl]amino}-1-oxopropan-2-yl]oxy}phosphinato)-1-deoxy-1-(8-hydroxy-2,4-dioxo-2H-pyrimido[4,5-b]quinolin-3-id-10(4H)-yl)-D-ribitol + 0.00548423 Calomide + 0.00548423 HTP + 0.00548423 Tetrahydrofolate + 0.00548423 Acetyl-CoA + 0.00548423 CoA + 0.00548423 NAD + 0.00548423 NADH + 0.00548423 NADP + 0.00548423 NADPH + 0.00548423 Succinyl-CoA + 0.00548423 methanofuran b + 0.00548423 Putrescine + 0.00548423 Spermidine + 0.00548423 ACP + 0.0106068 2,3-bis-O-geranylgeranyl-sn-glycero-1-phosphoethanolamine + 0.0106068 (2S)-2,3-bis{[(3R,7R,11R)-3,7,11,15-tetramethylhexadecyl]oxy}propyl (1S,2R,3S,4S,5R,6R)-2,3,4,6-tetrahydroxy-5-(phosphonatooxy)cyclohexyl phosphate + 0.0106068 2,3-O-diphytanyl-sn-glycero-1-phospho-myo-inositol + 0.0106068 2,3-O-phytanyl-sn-glycero-1-phosphoethanolamine + 0.0106068 (2S,8S,12E,16E,20E)-2-azaniumyl-13,17,21,25-tetramethyl-5-oxido-8-{[(2E,6E,10E)-3,7,11,15-tetramethylhexadeca-2,6,10,14-tetraen-1-yl]oxy}-4,6,10-trioxa-5-phosphahexacosa-12,16,20,24-tetraen-1-oate 5-oxide + 0.0106068 (2S,8S,13R,17R,21R)-2-azaniumyl-13,17,21,25-tetramethyl-5-oxido-8-{[(3R,7R,11R)-3,7,11,15-tetramethylhexadecyl]oxy}-4,6,10-trioxa-5-phosphahexacosan-1-oate 5-oxide + 0.00432681 UDP-glucose + 0.00432681 UDP-galactose + 0.00432681 UDP-N-acetyl-D-galactosamine + 0.00432681 UDPglucuronate + 40 ATP + 40 H2O => 0.00548423 Dimethylbenzimidazole + 0.00548423 Cobinamide + 39.9945 ADP + 0.00548423 apo-ACP + 39.9945 Phosphate + 40 H+ + Biomass